One subsystem of M_xanthus_V3_hdca_efflux_Alone_C (BondonMickael/M_xanthus-E_coli-Predation), a genome-scale metabolic model of an organism or community that the file does not name: 8 reactions and 9 genes.
The model file names no subsystems; reactions are grouped by the subsystem or pathway that their identifiers have in BiGG, VMH, KEGG or MetaCyc, so a group may be only a fragment of its pathway.

1. phosphate:oxaloacetate carboxy-lyase (adding phosphate;phosphoenolpyruvate-forming) [c], EC 4.1.1.31
   H+ + Oxaloacetate + Phosphate <=> CO2 + H2O + Phosphoenolpyruvate  (cytosol)
   Genes: MXAN_4571

2. Acetyl phosphate phosphohydrolase, EC 3.6.1.7
   Acetylphosphate + H2O => Acetate + H+ + Phosphate  (cytosol)
   Genes: MXAN_5638

3. Dihydrolipoamide:NAD+ oxidoreductase, EC 1.8.1.4
   Dihydrolipoamide + NAD <=> H+ + Lipoamide + NADH  (cytosol)
   Genes: MXAN_4219 or MXAN_4219

4. (R)-S-Lactoylglutathione hydrolase [c], EC 3.1.2.6
   H2O + (R)-S-Lactoylglutathione => GSH + H+ + D-Lactate  (cytosol)
   Genes: MXAN_0926

5. (R)-S-Lactoylglutathione methylglyoxal-lyase (isomerizing), EC 4.4.1.5
   (R)-S-Lactoylglutathione <=> GSH + 2-Oxopropanal  (cytosol)
   Genes: MXAN_1718 and MXAN_0480

6. (R)-Lactate:NAD+ oxidoreductase, EC 1.1.1.28
   D-Lactate + NAD <=> H+ + NADH + Pyruvate  (cytosol)
   Genes: MXAN_7165

7. ATP:pyruvate,water phosphotransferase, EC 2.7.9.2
   ATP + H2O + Pyruvate => AMP + 2 H+ + Phosphoenolpyruvate + Phosphate  (cytosol)
   Genes: MXAN_6800

8. acetyl-CoA:glyoxylate C-acetyltransferase (thioester-hydrolysing, carboxymethyl-forming) [c], EC 4.1.3.2, 2.3.3.9
   CoA + H+ + L-Malate <=> Acetyl-CoA + Glyoxalate + H2O  (cytosol)
   Genes: MXAN_6441

Subsystem: Pyruvate metabolism